One subsystem of AGORA2 Helicobacter pylori GAM250T, a genome-scale metabolic model of Helicobacter pylori GAM250T, version 2.01: 9 reactions and 19 genes.
Reactions are grouped by the subsystem they have in other AGORA2 strains.

1. aldehyde dehydrogenase (aminoacetaldehyde, nad[c]), EC 1.2.1.3
   Aminoacetaldehyde + Water + Nicotinamide adenine dinucleotide <-> Glycine + 2 proton + Nicotinamide adenine dinucleotide - reduced  (cytoplasm)
   Genes: WP_001950236.1

2. Acetyl-CoA:carbon-dioxide ligase (ADP-forming), EC 6.4.1.2
   Acetyl-CoA + Carboxybiotin-carboxyl-carrier protein -> Holocarboxylase (biotin covalent bound to Lys residue of apoC) + Malonyl-CoA  (cytoplasm)
   Genes: HMPREF1412_RS03655 and HMPREF1412_RS07755

3. acetate kinase, EC 2.7.2.1
   Acetate + ATP <-> Acetyl phosphate + ADP  (cytoplasm)
   Genes: HMPREF1412_RS04300 or WP_025448430.1

4. phosphotransacetylase, EC 2.3.1.8
   Acetyl-CoA + hydrogenphosphate <-> Acetyl phosphate + Coenzyme A  (cytoplasm)
   Genes: HMPREF1412_RS04305 or WP_025448429.1

5. Acyl-CoA hydrolase
   Acyl coenzyme A + Water <-> R total + Coenzyme A + 2 proton  (cytoplasm)
   Genes: HMPREF1412_RS09260

6. (R)-Acetoin racemase
   (R)-Acetoin <-> (S)-Acetoin  (cytoplasm)
   Genes: WP_025448451.1 or HMPREF1412_RS06845

7. (S)-alpha-hydroxyglutarate dehydrogenase
   Nicotinamide adenine dinucleotide + (S)-2-Hydroxyglutarate <-> 2-Oxoglutarate + proton + Nicotinamide adenine dinucleotide - reduced  (cytoplasm)
   Genes: WP_000285060.1 or HMPREF1412_RS04845

8. alcohol dehydrogenase (glycerol), EC 1.1.1.1
   D-Glyceraldehyde + proton + Nicotinamide adenine dinucleotide - reduced <-> Glycerol + Nicotinamide adenine dinucleotide  (cytoplasm)
   Genes: HMPREF1412_RS08370 or WP_025448456.1 or HMPREF1412_RS06900

9. Pyruvate-flavodoxin oxidoreductase (EC 1.2.7.-), EC 1.2.7.1
   Acetyl-CoA + Carbon dioxide + Reduced ferredoxin <-> Coenzyme A + Oxidized ferredoxin + proton + Pyruvate  (cytoplasm)
   Genes: HMPREF1412_RS04880 or HMPREF1412_RS04895 or HMPREF1412_RS04890 or HMPREF1412_RS04885

Subsystem: Pyruvate metabolism